Model Exported from COBRA Toolbox (kelseymbLAB/Chang-Lab-Protocols): Pentose Phosphate Pathway
Organism: an organism or community that the file does not name
6 reactions and 5 genes.

1. Phosphopentomutase 2 (deoxyribose), EC 5.4.2.7
   2-Deoxy-D-ribose 1-phosphate => 2-Deoxy-D-ribose 5-phosphate  (cytosol)
   Genes: A0A7S7FM74

2. Ribose-5-phosphate isomerase, EC 5.3.1.6
   Alpha-D-Ribose 5-phosphate <=> D-Ribulose 5-phosphate  (cytosol)

3. Phosphogluconate dehydrogenase, EC 1.1.1.351, 1.1.1.44
   Nicotinamide adenine dinucleotide + 6-Phospho-D-gluconate <=> Nicotinamide adenine dinucleotide - reduced + CO2 + D-Ribulose 5-phosphate  (cytosol)
   Genes: A0A7S7FPJ3

4. Transaldolase, EC 2.2.1.2
   Glyceraldehyde 3-phosphate + Sedoheptulose 7-phosphate => D-Erythrose 4-phosphate + Beta-D-Fructose 6-phosphate  (cytosol)
   Genes: A0A809N4L3 or Transaldolase or Transaldolase

5. Glucose 6-phosphate dehydrogenase, EC 1.1.1.363, 1.1.1.49
   Nicotinamide adenine dinucleotide + D-Glucose 6-phosphate <=> Nicotinamide adenine dinucleotide - reduced + H+ + 6-phospho-D-glucono-1,5-lactone  (cytosol)
   Note: edited version of an AGORA reaction

6. 6-phosphogluconolactonase, EC 3.1.1.31
   H2O + 6-phospho-D-glucono-1,5-lactone <=> H+ + 6-Phospho-D-gluconate  (cytosol)
   Genes: A0A7S7FP12
   Note: edited version of an AGORA reaction

Genes: A0A7S7FM74, A0A7S7FP12, A0A7S7FPJ3, A0A809N4L3, Transaldolase